skm_prot (Jeanne-Got/conquests): Transport, Nuclear
Organism: an organism or community that the file does not name
27 reactions.
The model file names no subsystems; reactions are grouped by the subsystem or pathway that their identifiers have in BiGG, VMH, KEGG or MetaCyc, so a group may be only a fragment of its pathway.

- N-acetylneuraminate [cytoplasm] → N-acetylneuraminate [nucleus]. N-acetylneuraminate nuclear import, no gene assigned.
- ATP(4-) [cytoplasm] ⇌ ATP(4-) [nucleus]. ATP diffusion in nucleus, no gene assigned.
- CMP-N-acetyl-beta-neuraminate(2-) [nucleus] → CMP-N-acetyl-beta-neuraminate(2-) [cytoplasm]. CMP-Sia nuclear export, no gene assigned.
- CTP(4-) [cytoplasm] ⇌ CTP(4-) [nucleus]. CTP diffusion in nucleus, no gene assigned.
- dATP(4-) [cytoplasm] ⇌ dATP(4-) [nucleus]. dATP diffusion in nucleus, no gene assigned.
- dCTP [cytoplasm] ⇌ dCTP [nucleus]. dCTP diffusion in nucleus, no gene assigned.
- dGTP [cytoplasm] ⇌ dGTP [nucleus]. dGTP diffusion in nucleus, no gene assigned.
- dTDP(3-) [cytoplasm] ⇌ dTDP(3-) [nucleus]. dTDP nuclear transport, no gene assigned.
- dTTP(4-) [cytoplasm] ⇌ dTTP(4-) [nucleus]. dTTP diffusion in nucleus, no gene assigned.
- dUDP(3-) [cytoplasm] ⇌ dUDP(3-) [nucleus]. dUDP nuclear transport, no gene assigned.
- dUMP(2-) [cytoplasm] ⇌ dUMP(2-) [nucleus]. dUMP nuclear transport, no gene assigned.
- hydrogen peroxide [cytoplasm] ⇌ hydrogen peroxide [nucleus]. hydrogen peroxide nuclear transport, no gene assigned.
- H2O [nucleus] ⇌ H2O [cytoplasm]. H2O transport, nuclear, no gene assigned.
- IDP(3-) [cytoplasm] ⇌ IDP(3-) [nucleus]. IDP nuclear transport, no gene assigned.
- ITP(3-) [cytoplasm] ⇌ ITP(3-) [nucleus]. ITP nuclear transport, no gene assigned.
- myo-inositol 1,3,4,5,6-pentakisphosphate(10-) [cytoplasm] ⇌ myo-inositol 1,3,4,5,6-pentakisphosphate(10-) [nucleus]. inositol 1,3,4,5,6-pentakisphosphate nuclear transport (diffusion), no gene assigned.
- myo-inositol hexakisphosphate(12-) [cytoplasm] ⇌ myo-inositol hexakisphosphate(12-) [nucleus]. inositol hexakisphosphate nuclear transport (diffusion), no gene assigned.
- NAD(1-) [nucleus] ⇌ NAD(1-) [cytoplasm]. NAD transport, nuclear through pores, no gene assigned.
- NMN(-) [cytoplasm] ⇌ NMN(-) [nucleus]. NMN transport, nuclear trhough pore, no gene assigned.
- superoxide [cytoplasm] ⇌ superoxide [nucleus]. superoxide anion transport via diffusion (nucleus), no gene assigned.
- dioxygen [cytoplasm] ⇌ dioxygen [nucleus]. O2 nuclear transport, no gene assigned.
- 1-phosphatidyl-1D-myo-inositol(1-) [cytoplasm] ⇌ 1-phosphatidyl-1D-myo-inositol(1-) [nucleus]. phosphatidylinositol nuclear transport (diffusion), no gene assigned.
- 1-phosphatidyl-1D-myo-inositol 4,5-bisphosphate [cytoplasm] ⇌ 1-phosphatidyl-1D-myo-inositol 4,5-bisphosphate [nucleus]. phosphatidylinositol 4,5-bisphosphate nuclear transport (diffusion), no gene assigned.
- 1-phosphatidyl-1D-myo-inositol 4-phosphate(3-) [cytoplasm] ⇌ 1-phosphatidyl-1D-myo-inositol 4-phosphate(3-) [nucleus]. phosphatidylinositol 4-phosphate nuclear transport (diffusion), no gene assigned.
- phosphate [nucleus] ⇌ phosphate [cytoplasm]. phosphate transport, nuclear, no gene assigned.
- diphosphate(3-) [cytoplasm] ⇌ diphosphate(3-) [nucleus]. Transport reaction, no gene assigned.
- gamma-aminobutyric acid [cytoplasm] → gamma-aminobutyric acid [nucleus]. transport of GABA, no gene assigned.